Vancomycin resistance - Mycobacterium sp. KMS
KEGG pathway mkm01502
Organism: Mycobacterium sp. KMS (Prokaryotes > Bacteria > Actinomycetota > Mycobacterium)
Genes are placed on KEGG's reference pathway by orthology. The organism may not use every step.
Class: Human Diseases > Drug resistance: antimicrobial

Genes:
* Mkms_4252: D-Ala-D-Ala dipeptidase vanX, Metallo peptidase, MEROPS family M15D [K08641; EC 3.4.13.22]
* Mkms_1975: D-alanine--D-alanine ligase [K01921; EC 6.3.2.4]
* Mkms_1163: alanine racemase [K01775; EC 5.1.1.1]
* Mkms_3322: UDP-N-acetylmuramoyl-tripeptide--D-alanyl-D-alanine ligase [K01929; EC 6.3.2.10]
* Mkms_4753: Mur ligase, middle domain protein [K01929; EC 6.3.2.10]
* Mkms_3321: Phospho-N-acetylmuramoyl-pentapeptide-transferase [K01000; EC 2.7.8.13]
* Mkms_3318: UDP-N-acetylglucosamine--N-acetylmuramyl-(pentapeptide) pyrophosphoryl-undecaprenol N-acetylglucosamine transferase [K02563; EC 2.4.1.227]
* Mkms_0352: peptidase M15B and M15C, D,D-carboxypeptidase VanY/endolysin [K07260; EC 3.4.17.14]
